One subsystem of output_pathwaytools_sf301 (PaulineGHG/aucomana), a genome-scale metabolic model of an organism or community that the file does not name: 5 reactions and 5 genes.

reaction | equation | compartment | EC | gene rule | PMID
phosphoribosylglycinamide synthetase, GAR synthetase | glycine + 5-phospho-β-D-ribosylamine + ATP -> H+ + ADP + phosphate + N1-(5-phospho-β-D-ribosyl)glycinamide | cytosol | - | SF4077 | -
phosphoribosylglycinamide formyltransferase 1 | an N10-formyltetrahydrofolate + N1-(5-phospho-β-D-ribosyl)glycinamide <-> a tetrahydrofolate + N2-formyl-N1-(5-phospho-β-D-ribosyl)glycinamide + H+ | cytosol | - | SF2544 | -
phosphoribosylformyl-glycineamide synthetase, FGAM synthetase | ATP + L-glutamine + N2-formyl-N1-(5-phospho-β-D-ribosyl)glycinamide + H2O -> H+ + L-glutamate + ADP + phosphate + 2-(formamido)-N1-(5-phospho-β-D-ribosyl)acetamidine | cytosol | - | SF2604 | -
phosphoribosylaminoimidazole synthetase, AIR synthetase | ATP + 2-(formamido)-N1-(5-phospho-β-D-ribosyl)acetamidine -> H+ + ADP + phosphate + 5-amino-1-(5-phospho-β-D-ribosyl)imidazole | cytosol | - | SF2543 | -
amidophosphoribosyltransferase, PRPP amidotransferase | 5-phospho-β-D-ribosylamine + L-glutamate + diphosphate <-> 5-phospho-α-D-ribose 1-diphosphate + L-glutamine + H2O | cytosol | - | SF2388 | -

Genes: SF2543, SF2604, SF2544, SF4077, SF2388

Subsystem: 5-aminoimidazole ribonucleotide biosynthesis I